Cardiolipin Biosynthesis CL(14:1(9Z)/14:1(9Z)/16:0/28:1(9Z)) (PW010608)

Organism: Saccharomyces cerevisiae S288C
Source: YMDB

Metabolites:
Coenzyme A; Glycerol 3-phosphate; Pyrophosphate; LPA(16:0/0:0); Cytidine triphosphate; Palmityl-CoA; Dihydroxyacetone phosphate; Cytidine monophosphate; NADPH; NADP; hexadec-2-enoyl-CoA; palmitoyl-CoA; hydron; water; phosphate; PA(16:0/16:1(9Z)); CL(14:1(9Z)/14:1(9Z)/16:0/28:1(9Z)); 1-MLCL(0:0/14:1(9Z)/14:1(9Z)/16:0); 2-MLCL(14:1(9Z)/14:1(9Z)/16:0/0:0); CDP-DG(14:1(9Z)/14:1(9Z)); CDP-DG(16:0/28:1(9Z)); PA(14:1(9Z)/14:1(9Z)); PGP(16:0/16:0); PG(16:0/16:0); Glycerone phosphate